Cardiolipin Biosynthesis CL(19:0/17:0/19:0/17:0) (SMP0674303)

Organism: Pseudomonas aeruginosa (strain PA7)
Category: Metabolite Pathway / Metabolic
Propagated by homology from SMP0631063

Summary:
Phospholipids are membrane components in E. coli. The major phospholipids of E. coli are phosphatidylethanolamine, phosphatidylglycerol, and cardiolipin. All phospholipids contain sn-glycerol-3-phosphate esterified with fatty acids at the sn-1 and sn-2 positions. The reaction starts from a glycerone phosphate (dihydroxyacetone phosphate) produced in glycolysis. The glycerone phosphate is transformed into an sn-glycerol 3-phosphate (glycerol 3 phosphate) by NADPH-driven glycerol-3-phosphate dehydrogenase. sn-Glycerol 3-phosphate is transformed to a 1-acyl-sn-glycerol 3-phosphate (lysophosphatidic acid). This can be achieved by an sn-glycerol-3-phosphate acyltransferase that interacts either with a long-chain acyl-CoA or with an acyl-[acp]. The 1-acyl-sn-glycerol 3-phosphate is transformed into a 1,2-diacyl-sn-glycerol 3-phosphate (phosphatidic acid) through a 1-acylglycerol-3-phosphate O-acyltransferase. This compound is then converted into a CPD-diacylglycerol through a CTP phosphatidate cytididyltransferase. CPD-diacylglycerol can be transformed either into an L-1-phosphatidylserine or an L-1-phosphatidylglycerol-phosphate through a phosphatidylserine synthase or a phosphatidylglycerophosphate synthase, respectively. The L-1-phosphatidylserine transforms into L-1-phosphatidylethanolamine through a phosphatidylserine decarboxylase. On the other hand, L-1-phosphatidylglycerol-phosphate gets transformed into an L-1-phosphatidyl-glycerol through a phosphatidylglycerophosphatase. These 2 products combine to produce a cardiolipin and an ethanolamine. The L-1 phosphatidyl-glycerol can also interact with cardiolipin synthase resulting in a glycerol and a cardiolipin.